Nucleotide interconversion in Staphylococcus epidermidis BCM HMP0060
Subsystem of AGORA2 Staphylococcus epidermidis BCM HMP0060, a genome-scale metabolic model of Staphylococcus epidermidis BCM HMP0060, version 2.01. It holds 69 reactions and 50 genes.

1. 2,3-Cyclic UMP 3-nucleotidohydrolase, EC 3.1.4.16
   2,3-cyclic UMP(1-) + Water => 3-UMP(2-) + proton  (cytosol)
   Genes: HMPREF0789_RS05720 or HMPREF0789_RS10160

2. 2,3-Cyclic CMP 3-nucleotidohydrolase, EC 3.1.4.16
   2,3-Cyclic CMP + Water => 3-cmp + proton  (cytosol)
   Genes: HMPREF0789_RS05720 or HMPREF0789_RS10160

3. 2,3-Cyclic AMP 3-nucleotidohydrolase, EC 3.1.4.16
   2,3-Cyclic AMP + Water => 3-AMP(2-) + proton  (cytosol)
   Genes: HMPREF0789_RS05720 or HMPREF0789_RS10160

4. 2,3-Cyclic GMP 3-nucleotidohydrolase, EC 3.1.4.16
   2,3-Cyclic GMP + Water => 3-GMP + proton  (cytosol)
   Genes: HMPREF0789_RS05720 or HMPREF0789_RS10160

5. Adenylate Kinase, EC 2.7.4.3
   AMP + ATP <=> 2 ADP  (cytosol)
   Genes: 525374.3.735_17.peg

6. adenylate kinase (Inorganic triphosphate), EC 2.7.4.3
   AMP + triphosphate(5-) <=> ADP + Diphosphate  (cytosol)
   Genes: EQW00_RS03655 or HMPREF0789_RS08090

7. Adentylate Kinase (GTP), EC 2.7.4.10, 2.7.4.4
   AMP + GTP <=> ADP + GDP  (cytosol)
   Genes: 525374.3.735_17.peg

8. Adenylate Cyclase, EC 4.6.1.1
   ATP => 3,5-cyclic AMP(1-) + Diphosphate  (cytosol)
   Genes: (HMPREF0789_RS05855 or EQW00_RS09200) or (EQW00_RS09200 or HMPREF0789_RS05855)

9. Adenosine Kinase, EC 2.7.1.20, 2.7.1.74
   Adenosine + ATP => ADP + AMP + proton  (cytosol)
   Genes: HMPREF0789_RS02415 or WP_002440181.1

10. ADPribose Diphosphatase, EC 3.6.1.13
   ADPribose + Water => AMP + 2 proton + alpha-D-Ribose 5-phosphate  (cytosol)
   Genes: HMPREF0789_RS03225 or EQW00_RS06765

11. 3, 5-Bisphosphate Nucleotidase, EC 3.1.3.7, 3.1.3.97
   Water + adenosine 3,5-bismonophosphate(4-) => AMP + hydrogenphosphate  (cytosol)

12. ATPcytidine 5-Phosphotransferase, EC 2.7.1.213, 2.7.1.48
   ATP + Cytidine => ADP + CMP + proton  (cytosol)
   Genes: HMPREF0789_RS0112020 or udk

13. cytidine kinase (GTP), EC 2.7.1.213, 2.7.1.48
   Cytidine + GTP => CMP + GDP + proton  (cytosol)
   Genes: HMPREF0789_RS0112020 or udk

14. Cytidylate Kinase (CMP), EC 2.7.4.14, 2.7.4.25
   ATP + CMP <=> ADP + CDP  (cytosol)
   Genes: WP_002439971.1 or HMPREF0789_RS03305

15. adenylate kinase (CTP)
   AMP + CTP <=> ADP + CDP  (cytosol)
   Genes: 525374.3.735_17.peg

16. Nucleoside-Diphosphate Kinase (ATP:CDP), EC 2.7.4.6
   ATP + CDP <=> ADP + CTP  (cytosol)
   Genes: HMPREF0789_RS03335 or WP_032604360.1

17. ribonucleoside-triphosphate reductase (CTP), EC 1.17.4.2
   CTP + Reduced thioredoxin => dCTP + Water + Oxidized thioredoxin  (cytosol)
   Genes: HMPREF0789_RS09750

18. adenylate kinase (dCTP)
   AMP + dCTP <=> ADP + dCDP  (cytosol)
   Genes: 525374.3.735_17.peg

19. Cytidylate Kinase (dCMP), EC 2.7.4.13, 2.7.4.14, 2.7.4.25
   ATP + dCMP <=> ADP + dCDP  (cytosol)
   Genes: HMPREF0789_RS03305 or WP_002439971.1

20. Nucleoside-Diphosphate Kinase (ATP:dCDP), EC 2.7.4.6
   ATP + dCDP <=> ADP + dCTP  (cytosol)
   Genes: HMPREF0789_RS03335 or WP_032604360.1

21. Ribonucleoside-Diphosphate Reductase (CDP), EC 1.17.4.1
   CDP + Reduced thioredoxin => dCDP + Water + Oxidized thioredoxin  (cytosol)
   Genes: HMPREF0789_RS06805 and HMPREF0789_RS06795 and HMPREF0789_RS06800

22. Deoxyadenosine Kinase, EC 2.7.1.145, 2.7.1.74, 2.7.1.76
   ATP + 2-deoxyadenosine => ADP + dAMP(2-) + proton  (cytosol)
   Genes: (HMPREF0789_RS07640 or HMPREF0789_RS07645) and (HMPREF0789_RS07640 or HMPREF0789_RS07645 or WP_002456016.1)

23. ATP:AMP Phosphotransferase Ec:2.7.4.11
   ATP + dAMP(2-) <=> ADP + dADP  (cytosol)
   Genes: HMPREF0789_RS08090 or EQW00_RS03655

24. adenylate kinase (dATP)
   AMP + dATP <=> ADP + dADP  (cytosol)
   Genes: 525374.3.735_17.peg

25. guanylate kinase (GMPdATP), EC 2.7.4.8
   dATP + GMP <=> dADP + GDP  (cytosol)
   Genes: HMPREF0789_RS04560 or gmk

26. Nucleoside-Diphosphate Kinase (ATP:dADP), EC 2.7.4.6
   ATP + dADP <=> ADP + dATP  (cytosol)
   Genes: HMPREF0789_RS03335 or WP_032604360.1

27. Deoxyuridine Kinase (ATP:Deoxyuridine), EC 2.7.1.145, 2.7.1.21
   ATP + Deoxyuridine => ADP + dUMP + proton  (cytosol)
   Genes: (HMPREF0789_RS00835 or WP_001829979.1) or cysC

28. Thymidylate Synthase, EC 2.1.1.45
   dUMP + 5,10-Methylenetetrahydrofolate => 7,8-Dihydrofolate + dTMP  (cytosol)
   Genes: 525374.3.1470_20.peg

29. DTMP Kinase, EC 2.7.4.12, 2.7.4.13, 2.7.4.9
   ATP + dTMP => ADP + dTDP  (cytosol)
   Genes: tmk or HMPREF0789_RS00425

30. adenylate kinase (dTTP)
   AMP + dTTP <=> ADP + dTDP  (cytosol)
   Genes: 525374.3.735_17.peg

31. Nucleoside-Diphosphate Kinase (ATP:dTDP), EC 2.7.4.6
   ATP + dTDP <=> ADP + dTTP  (cytosol)
   Genes: HMPREF0789_RS03335 or WP_032604360.1

32. ATP:dUMP Phosphotransferase, EC 3.2.1.18
   ATP + dUMP <=> ADP + dUDP  (cytosol)
   Genes: HMPREF0789_RS04560 or gmk

33. adenylate kinase (dUTP)
   AMP + dUTP <=> ADP + dUDP  (cytosol)
   Genes: 525374.3.735_17.peg

34. Nucleoside-Diphosphate Kinase (ATP:dUDP), EC 2.7.4.6
   ATP + dUDP <=> ADP + dUTP  (cytosol)
   Genes: HMPREF0789_RS03335 or WP_032604360.1

35. Deoxyuridine Phosphorylase, EC 2.4.2.1, 2.4.2.2, 2.4.2.3, 2.4.2.4
   Deoxyuridine + hydrogenphosphate <=> 2-Deoxy-D-ribose 1-phosphate + uracil  (cytosol)
   Genes: HMPREF0789_RS00925 or (WP_002440546.1 or HMPREF0789_RS00915) or WP_002440540.1

36. Guanosine ribohydrolase, EC 3.2.2.1
   Guanosine + Water => Guanine + D-ribose  (cytosol)
   Genes: HMPREF0789_RS05200

37. Inosine hydrolase, EC 3.2.2.8
   Water + Inosine => Hypoxanthine + D-ribose  (cytosol)
   Genes: HMPREF0789_RS05200 or mutM

38. Nucleoside-Diphosphate Kinase (ATP:GDP), EC 2.7.4.6
   ATP + GDP <=> ADP + GTP  (cytosol)
   Genes: HMPREF0789_RS03335 or WP_032604360.1

39. Nucleoside-Diphosphate Kinase (ATP:DIDP), EC 2.7.4.6
   ATP + dIDP <=> ADP + dITP(4-)  (cytosol)
   Genes: WP_032604360.1

40. Nucleoside-Diphosphate Kinase (ATP:UDP), EC 2.7.4.6
   ATP + UDP <=> ADP + UTP  (cytosol)
   Genes: 525374.3.1504_16.peg

41. CTP Synthase (NH3), EC 6.3.4.2
   ATP + Ammonium + UTP => ADP + CTP + 2 proton + hydrogenphosphate  (cytosol)
   Genes: HMPREF0789_RS00865 or (EQW00_RS09350 or HMPREF0789_RS06010)

42. UTPcytidine 5-phosphotransferase, EC 2.7.1.48
   Cytidine + UTP => CMP + proton + UDP  (cytosol)
   Genes: HMPREF0789_RS0112020 or udk

43. ribonucleoside-triphosphate reductase (UTP), EC 1.17.4.2
   Reduced thioredoxin + UTP => dUTP + Water + Oxidized thioredoxin  (cytosol)
   Genes: HMPREF0789_RS09750

44. Uridine triphosphate:AMP phosphotransferase, EC 2.7.4.10
   AMP + UTP <=> ADP + UDP  (cytosol)
   Genes: 525374.3.735_17.peg

45. ATP:nucleoside-phosphate phosphotransferase
   ATP + Nucleoside phosphate <=> ADP + Nucleoside diphosphate  (cytosol)
   Genes: HMPREF0789_RS04560 or gmk

46. Purine-Nucleoside Phosphorylase (Adenosine), EC 2.4.2.1
   Adenosine + hydrogenphosphate <=> Adenine + alpha-D-Ribose 1-phosphate  (cytosol)
   Genes: HMPREF0789_RS00925 or WP_002440540.1

47. Purine-Nucleoside Phosphorylase (Xanthosine), EC 2.4.2.-, 2.4.2.1
   hydrogenphosphate + xanthosine <=> alpha-D-Ribose 1-phosphate + Xanthine  (cytosol)
   Genes: HMPREF0789_RS00925 or WP_002440540.1

48. Ribonucleoside-Diphosphate Reductase (ADP), EC 1.17.4.1
   ADP + Reduced thioredoxin => dADP + Water + Oxidized thioredoxin  (cytosol)
   Genes: HMPREF0789_RS06800 and HMPREF0789_RS06805 and HMPREF0789_RS06795

49. Ribonucleoside-Diphosphate Reductase (GDP), EC 1.17.4.1
   GDP + Reduced thioredoxin => dGDP + Water + Oxidized thioredoxin  (cytosol)
   Genes: HMPREF0789_RS06800 and HMPREF0789_RS06805 and HMPREF0789_RS06795

50. adenylate kinase (dGTP)
   AMP + dGTP <=> ADP + dGDP  (cytosol)
   Genes: 525374.3.735_17.peg

51. Deoxyguanylate Kinase (dGMP:ATP), EC 2.7.4.12, 2.7.4.13, 2.7.4.8
   ATP + dGMP <=> ADP + dGDP  (cytosol)
   Genes: (HMPREF0789_RS04560 or gmk) or (HMPREF0789_RS04560 or gmk)

52. Nucleoside-Diphosphate Kinase (ATP:dGDP), EC 2.7.4.6
   ATP + dGDP <=> ADP + dGTP  (cytosol)
   Genes: HMPREF0789_RS03335 or WP_032604360.1

53. Ribonucleoside-Diphosphate Reductase (UDP), EC 1.17.4.1
   Reduced thioredoxin + UDP => dUDP + Water + Oxidized thioredoxin  (cytosol)
   Genes: HMPREF0789_RS06795 and HMPREF0789_RS06805 and HMPREF0789_RS06800

54. ribonucleoside-triphosphate reductase (ATP), EC 1.17.4.2
   ATP + Reduced thioredoxin => dATP + Water + Oxidized thioredoxin  (cytosol)
   Genes: HMPREF0789_RS09750

55. ribonucleoside-triphosphate reductase (GTP), EC 1.17.4.2
   GTP + Reduced thioredoxin => dGTP + Water + Oxidized thioredoxin  (cytosol)
   Genes: HMPREF0789_RS09750

56. Sulfate Adenylyltransferase, EC 2.7.7.4
   ATP + proton + sulfate => 5-adenylyl sulfate(2-) + Diphosphate  (cytosol)
   Genes: 525374.3.493_11.peg or 525374.3.495_4.peg

57. Adenylyl-Sulfate Kinase, EC 2.7.1.25
   5-adenylyl sulfate(2-) + ATP => ADP + proton + Phosphoadenosine phosphosulfate  (cytosol)
   Genes: 525374.3.339.peg

58. Thymidine Kinase (ATP:Thymidine), EC 2.7.1.145, 2.7.1.21
   ATP + Thymidine => ADP + dTMP + proton  (cytosol)
   Genes: (HMPREF0789_RS00835 or WP_001829979.1) or cysC

59. UMP Kinase, EC 2.7.4.14, 2.7.4.22, 2.7.4.4
   ATP + UMP <=> ADP + UDP  (cytosol)
   Genes: (HMPREF0789_RS08090 or EQW00_RS03655) or (gmk or HMPREF0789_RS04560)

60. ATP:Deoxyguanosine 5-Phosphotransferase, EC 2.7.1.113
   ATP + Deoxyguanosine => ADP + dGMP + proton  (cytosol)
   Genes: ((WP_002456016.1 or HMPREF0789_RS07640 or HMPREF0789_RS07645) and (HMPREF0789_RS07640 or HMPREF0789_RS07645)) or (WP_002456016.1 or HMPREF0789_RS07645 or HMPREF0789_RS07640)

61. Guanosine Aminohydrolase, EC 3.5.4.15
   Guanosine + Water + proton <=> Ammonium + xanthosine  (cytosol)
   Genes: HMPREF0789_RS10185

62. Xanthosine hydrolase, EC 3.2.2.8
   Water + xanthosine => D-ribose + Xanthine  (cytosol)
   Genes: HMPREF0789_RS05200

63. Adenylosuccinate Synthase, EC 6.3.4.4
   L-aspartate + GTP + IMP => N6-(1,2-Dicarboxyethyl)-AMP + GDP + 2 proton + hydrogenphosphate  (cytosol)
   Genes: 525374.3.465.peg

64. ITPcytidine 5-phosphotransferase, EC 2.7.4.14
   Cytidine + ITP(3-) => CMP + proton + IDP(3-)  (cytosol)
   Genes: WP_002439971.1 or HMPREF0789_RS03305

65. Nucleoside-Diphosphate Kinase (ATP:IDP), EC 2.7.4.6
   ATP + IDP(3-) <=> ADP + ITP(3-)  (cytosol)
   Genes: HMPREF0789_RS03335 or WP_032604360.1

66. Guanylate Kinase (GMP:ATP), EC 2.7.4.8
   ATP + GMP <=> ADP + GDP  (cytosol)
   Genes: (HMPREF0789_RS04560 or gmk) or (gmk or HMPREF0789_RS04560)

67. GMP Reductase, EC 1.7.1.7
   GMP + 2 proton + Nicotinamide adenine dinucleotide phosphate - reduced => IMP + Nicotinamide adenine dinucleotide phosphate + Ammonium  (cytosol)
   Genes: 525374.3.1318.peg

68. IMP Dehydrogenase, EC 1.1.1.205
   Water + IMP + Nicotinamide adenine dinucleotide => proton + Nicotinamide adenine dinucleotide - reduced + Xanthosine 5-phosphate  (cytosol)
   Genes: 525374.3.205_19.peg

69. GMP Synthase, EC 6.3.5.2
   ATP + L-glutamine + Water + Xanthosine 5-phosphate => AMP + L-glutamate + GMP + 2 proton + Diphosphate  (cytosol)
   Genes: 525374.3.206_17.peg